ammonia assimilation cycle II in Serinicoccus marinus
Subsystem of Serinicoccus-marinus (paromita98/RECONSTRUCTION-OF-GENOME-SCALE-METABOLIC-MODEL), a genome-scale metabolic model of Serinicoccus marinus. It holds 4 reactions and 3 genes.

reaction | equation | compartment | EC | gene rule | PMID
glutamine synthetase, putative | NH3 + ATP + Undecaprenyl-diphospho-N-acetylmuramoyl-(N-acetylglucosamine)-L-alanyl-D-glutamyl-L-lysyl-D-alanyl-D-alanine => Phosphate + H+ + ADP + Undecaprenyl-diphospho-N-acetylmuramoyl-(N-acetylglucosamine)-L-alanyl-D-glutaminyl-L-lysyl-D-alanyl-D-alanine | cytosol | 6.3.1.2 | NZ_CP043808_1_1088579_1087167 or NZ_CP043808_1_1919728_1918412 | -
glutamine synthetase, putative | NH3 + ATP + Undecaprenyl-diphospho-N-acetylmuramoyl--N-acetylglucosamine-L-ala-D-glu-meso-2-6-diaminopimeloyl-D-ala-D-ala => Phosphate + H+ + ADP + Undecaprenyl-diphospho-N-acetylmuramoyl-(N-acetylglucosamine)-L-alanyl-D-glutaminyl-meso-2,6-diaminopimeloyl-D-alanyl-D-alanine | cytosol | 6.3.1.2 | NZ_CP043808_1_1088579_1087167 or NZ_CP043808_1_1919728_1918412 | -
L-Glutamate:ammonia ligase (ADP-forming) | NH3 + ATP + L-Glutamate => Phosphate + H+ + ADP + L-Glutamine | cytosol | 6.3.1.2 | NZ_CP043808_1_1088579_1087167 or NZ_CP043808_1_1919728_1918412 | -
L-Glutamate:ferredoxin oxidoreductase (transaminating) | 2 H+ + 2-Oxoglutarate + L-Glutamine + 2 Reducedferredoxin => 2 L-Glutamate + 2 Oxidizedferredoxin | cytosol | 1.4.7.1 | NZ_CP043808_1_1788878_1792657 | -

Genes: NZ_CP043808_1_1088579_1087167, NZ_CP043808_1_1919728_1918412, NZ_CP043808_1_1788878_1792657